# De Novo Triacylglycerol Biosynthesis TG(10:0/20:0/i-13:0) (SMP0031860, PW032759)

Organism: Homo sapiens
Category: Metabolite Pathway / Metabolic

## Description
A triglyceride (TG, triacylglycerol, TAG, or triacylglyceride) is an ester derived from glycerol and three fatty acids. Triglycerides are the main constituents of body fat in humans and other animals, as well as vegetable fat. They are also present in the blood to enable the bidirectional transference of adipose fat and blood glucose from the liver, and are a major component of human skin oils. (Wikipedia) De novo biosynthesis of triglycerides is also known as the phosphatidic acid pathway, and it is mainly associated with the liver and adipose tissue. All membrane-localized enzymes are coloured dark green in the image. First, dihydroxyacetone phosphate (or glycerone phosphate) from glycolysis is used by the cytosolic enzyme glycerol-3-phosphate dehydrogenase [NAD(+)] to synthesize sn-glycerol 3-phosphate. Second, the mitochondrial outer membrane enzyme glycerol-3-phosphate acyltransferase esterifies an acyl-group to the sn-1 position of sn-glycerol 3-phosphate to form 1-acyl-sn-glycerol 3-phosphate (lysophosphatidic acid or LPA). The next three steps are localized to the endoplasmic reticulum membrane. The enzyme 1-acyl-sn-glycerol-3-phosphate acyltransferase converts LPA into phosphatidic acid (1,2-diacyl-sn-glycerol 3-phosphate) by esterifying an acyl-group to the sn-2 position of the glycerol backbone. Next, magnesium-dependent phosphatidate phosphatase catalyzes the conversion of phosphatidic acid into diacylglycerol. Last, the enzyme diacylglycerol O-acyltransferase synthesizes triacylglycerol from diacylglycerol and a fatty acyl-CoA.

## Proteins
Glycerol-3-phosphate acyltransferase 1, mitochondrial (GPAM, Q9HCL2); Glycerol-3-phosphate dehydrogenase [NAD(+)], cytoplasmic (GPD1, P21695); 1-acyl-sn-glycerol-3-phosphate acyltransferase alpha (AGPAT1, Q99943); Diacylglycerol O-acyltransferase 1 (DGAT1, O75907); Phosphatidate phosphatase LPIN1 (LPIN1, Q14693)

## Metabolites
Coenzyme A; DG(10:0/20:0/0:0); Decanoyl-CoA; Dihydroxyacetone phosphate; Eicosanoyl-CoA; Glycerol 3-phosphate; Hydrogen Ion; Isotridecanoyl-CoA; LPA(10:0/0:0); NAD; NADH; PA(10:0/20:0); Phosphate; TG(10:0/20:0/i-13:0); Water

## Steps
1. NADH + Dihydroxyacetone phosphate + Hydrogen Ion => NAD + Glycerol 3-phosphate; catalysed by Glycerol-3-phosphate dehydrogenase [NAD(+)], cytoplasmic (GPD1)
2. Decanoyl-CoA + Glycerol 3-phosphate => Coenzyme A + LPA(10:0/0:0); catalysed by Glycerol-3-phosphate acyltransferase 1, mitochondrial (GPAM)
3. Eicosanoyl-CoA + LPA(10:0/0:0) => Coenzyme A + PA(10:0/20:0); catalysed by 1-acyl-sn-glycerol-3-phosphate acyltransferase alpha (AGPAT1)
4. Water + PA(10:0/20:0) => DG(10:0/20:0/0:0) + Phosphate; catalysed by Phosphatidate phosphatase LPIN1 (LPIN1)
5. DG(10:0/20:0/0:0) + Isotridecanoyl-CoA => Coenzyme A + TG(10:0/20:0/i-13:0); catalysed by Diacylglycerol O-acyltransferase 1 (DGAT1)

## Linked pathways
Glycolysis via Dihydroxyacetone phosphate

## References
PMID 18238778, PMID 21873652, PMID 16214399, PMID 8944226, PMID 24549054, PMID 7772607, PMID 14702039, PMID 17974005